One subsystem of blankName (saracardoso/Metabolic_Models), a genome-scale metabolic model of Homo sapiens: 104 reactions and 138 genes.

1. MAR03998, EC 3.6.1.5, 3.6.1.6
   ADP + H2O -> AMP + H+ + Pi  (cytosol)
   Genes: ENTPD2 or ENTPD1 or ENTPD3 or CANT1 or ENTPD5 or ENTPD8 or ENTPD4 or ENTPD6
   Evidence: PMID 11278936

2. MAR04000, EC 4.6.1.1, 4.6.1.2
   ATP -> cAMP + PPi  (cytosol)
   Genes: (GUCY1B1 and GUCY1A1) or GUCY2C or ADCY2 or GUCY2F or ADCY7 or ADCY4 or GUCY2D or ADCY3 or ADCY10 or GUCY1A2 or ADCY8 or NPR2 or ADCY9 or ADCY1 or NPR1 or ADCY5 or ADCY6
   Evidence: PMID 10966920, 15659711

3. MAR04014, EC 3.1.4.17
   cAMP + H2O -> AMP + H+  (cytosol)
   Genes: PDE4A or PDE8A or PDE6C or PDE4C or PDE10A or PDE8B or PDE4D or PDE1A or PDE1B or PDE11A or PDE6A or PDE6B or IL18BP or PDE5A or PDE6H or PDE3B or PDE1C or PDE6D or PDE9A or PDE7B or PDE3A or PDE4B or PDE6G or PDE2A or PDE7A
   Evidence: PMID 10441464, 11368177, 14604994, 17324123, 3007144 Closed in the default model.

4. MAR04002, EC 2.7.4.3
   2 ADP -> AMP + ATP  (cytosol)
   Genes: AK2 or AK6 or AK1 or AK7 or AK3 or AK5 or AK9 or AK4 or AK8 or TAF9
   Evidence: PMID 16798851, 1969292, 211388, 6182143, 6244157 Closed in the default model.

5. MAR04004, EC 2.7.4.3
   2 ADP -> AMP + ATP  (mitochondria)
   Genes: AK2 or AK6 or AK1 or AK7 or AK3 or AK5 or AK9 or AK4 or AK8 or TAF9
   Evidence: PMID 16798851, 1969292, 211388, 6182143, 6244157 Closed in the default model.

6. MAR04010, EC 3.1.3.5
   AMP + H2O -> adenosine + Pi  (cytosol)
   Genes: ACP3 or NT5C2 or NT5C1A or NT5C3A or NT5C or NT5E or NT5C3B or RBAK or NT5C1B or NT5M or NT5C1B-RDH14
   Evidence: PMID 1550832 Closed in the default model.

7. MAR04012, EC 2.7.1.20, 2.7.1.74
   adenosine + ATP -> ADP + AMP + H+  (cytosol)
   Genes: ADK or DCK
   Evidence: PMID 132087, 3030413, 6315069

8. MAR04481, EC 3.5.4.4
   adenosine + H2O -> inosine + NH3  (cytosol)
   Genes: ADA2 or ADA
   Evidence: PMID 15016824

9. MAR04574, EC 2.4.2.1
   inosine + Pi <-> hypoxanthine + ribose-1-phosphate  (cytosol)
   Genes: PNP
   Evidence: PMID 2301, 37803

10. MAR04418, EC 2.4.2.8
   IMP + PPi <-> hypoxanthine + PRPP  (cytosol)
   Genes: HPRT1
   Evidence: PMID 16861950

11. MAR04519, EC 1.17.1.4
   H2O + hypoxanthine + NAD+ -> H+ + NADH + xanthine  (cytosol)
   Genes: XDH
   Evidence: PMID 2713424, 8248161 Closed in the default model.

12. MAR04646, EC 1.17.1.4
   H2O + NAD+ + xanthine -> H+ + NADH + urate  (cytosol)
   Genes: XDH
   Evidence: PMID 11246119, 12632927

13. MAR06602, EC 1.11.1.7
   H2O2 + urate -> alloxan + 2 H+ + urea  (cytosol)
   Genes: PRDX6 or EPX or PXDN or PXDNL or LPO
   Evidence: PMID 10600166 Closed in the default model.

14. MAR06611, EC 1.7.3.3
   H2O + O2 + urate <-> 5-hydroxyisourate + H2O2  (cytosol)

15. MAR06610
   5-hydroxyisourate + H2O -> allantoin + CO2  (cytosol)
   Evidence: PMID 8248161, 11342423

16. RE2591C, EC 2.5.1.18
   urate -> H+ + urate radical  (cytosol)
   Evidence: PMID 8325534 Closed in the default model.

17. MAR06605
   H2O + urate radical -> hydroxide + urate  (cytosol)
   Evidence: PMID 8325534 Closed in the default model.

18. MAR06606
   ascorbate + urate radical -> monodehydroascorbate + urate  (cytosol)
   Evidence: PMID 8325534 Closed in the default model.

19. MAR06607
   H2O + urate radical -> hydroxyl radical + urate  (cytosol) Closed in the default model.

20. MAR04649, EC 1.17.3.2
   H2O + O2 + xanthine -> H2O2 + urate  (cytosol)
   Genes: XDH
   Evidence: PMID 16087479, 1643670, 16756494, 18600557, 8343533 Closed in the default model.

21. MAR04663, EC 2.4.2.1
   Pi + xanthosine <-> ribose-1-phosphate + xanthine  (cytosol)
   Genes: PNP
   Evidence: PMID 2301, 37803

22. MAR04651, EC 2.4.2.15, 2.4.2.1
   guanosine + Pi <-> guanine + ribose-1-phosphate  (cytosol)
   Genes: PNP
   Evidence: PMID 2301, 37803

23. MAR04452, EC 2.4.2.8
   GMP + PPi <-> guanine + PRPP  (cytosol)
   Genes: HPRT1
   Evidence: PMID 15178494, 17081813, 7402756

24. MAR04518, EC 3.5.4.3
   guanine + H2O -> NH3 + xanthine  (cytosol)
   Genes: GDA
   Evidence: PMID 10348987, 14342518, 16742482, 4821397, 4822729, 950009

25. MAR04664, EC 2.4.2.22
   PRPP + xanthine -> PPi + xanthosine-5-phosphate  (cytosol)
   Genes: HPRT1

26. MAR04046, EC 6.3.5.2
   ATP + glutamine + H2O + xanthosine-5-phosphate -> AMP + glutamate + GMP + 2 H+ + PPi  (cytosol)
   Genes: GMPS
   Evidence: PMID 3436958, 6260205, 8089153

27. MAR04020, EC 2.7.4.8
   ADP + GDP <-> ATP + GMP  (cytosol)
   Genes: GUK1
   Evidence: PMID 8663313

28. MAR04419, EC 1.7.1.7
   GMP + H+ + NADPH -> IMP + NADP+ + NH3  (cytosol)
   Genes: GMPR2 or GMPR
   Evidence: PMID 12009299, 12669231 Closed in the default model.

29. MAR04038, EC 3.5.4.10
   FAICAR <-> H2O + IMP  (cytosol)
   Genes: ATIC
   Evidence: PMID 8567683, 9332377

30. MAR04040, EC 1.1.1.205
   H2O + IMP + NAD+ -> H+ + NADH + xanthosine-5-phosphate  (cytosol)
   Genes: IMPDH1 or IMPDH2
   Evidence: PMID 4371273

31. MAR04453, EC 6.3.4.1
   ATP + NH3 + xanthosine-5-phosphate -> AMP + GMP + H+ + PPi  (cytosol)
   Genes: GMPS
   Evidence: PMID 6260205, 6698284, 7559506, 7706277, 8089153

32. MAR04449, EC 3.1.3.5
   GMP + H2O -> guanosine + Pi  (cytosol)
   Genes: ACP3 or NT5C2 or NT5C1A or NT5C3A or NT5C or NT5E or NT5C3B or RBAK or NT5C1B or NT5M or NT5C1B-RDH14
   Evidence: PMID 10899995 Closed in the default model.

33. MAR04705, EC 3.1.3.5
   H2O + xanthosine-5-phosphate -> Pi + xanthosine  (cytosol)
   Genes: ACP3 or NT5C2 or NT5C1A or NT5C3A or NT5C or NT5E or NT5C3B or RBAK or NT5C1B or NT5M or NT5C1B-RDH14
   Evidence: PMID 11690631, 17405878, 6284244, 7999131

34. MAR04042, EC 6.3.4.4
   aspartate + GTP + IMP -> adenylosuccinate + GDP + 2 H+ + Pi  (cytosol)
   Genes: ADSS2 or ADSS1
   Evidence: PMID 1592113

35. MAR04412, EC 4.3.2.2
   AMP + fumarate <-> adenylosuccinate  (cytosol)
   Genes: TNRC6B or ADSL
   Evidence: PMID 1872474

36. MAR04417, EC 3.1.3.5
   H2O + IMP -> inosine + Pi  (cytosol)
   Genes: ACP3 or NT5C2 or NT5C1A or NT5C3A or NT5C or NT5E or NT5C3B or RBAK or NT5C1B or NT5M or NT5C1B-RDH14
   Evidence: PMID 11690631, 7999131 Closed in the default model.

37. Insosine Kinase
   ATP + inosine -> ADP + H+ + IMP  (cytosol) Closed in the default model.

38. MAR04603, EC 2.4.2.1, 2.4.2.4
   2-deoxy-D-ribose-1-phosphate + guanine <-> deoxyguanosine + Pi  (cytosol)
   Genes: TYMP or PNP
   Evidence: PMID 2301, 37803

39. MAR04600, EC 2.7.1.113
   ATP + deoxyguanosine -> ADP + dGMP + H+  (cytosol)
   Genes: DGUOK
   Evidence: PMID 15748706

40. MAR04602, EC 3.1.3.5
   dGMP + H2O -> deoxyguanosine + Pi  (cytosol)
   Genes: ACP3 or NT5C2 or NT5C1A or NT5C3A or NT5C or NT5E or NT5C3B or RBAK or NT5C1B or NT5M or NT5C1B-RDH14
   Evidence: PMID 11690631, 17405878, 6284244, 7999131 Closed in the default model.

41. MAR05353, EC 2.7.4.8
   ADP + dGDP <-> ATP + dGMP  (cytosol)
   Genes: GUK1
   Evidence: PMID 164875, 211390, 3024975, 4307347, 5552394

42. MAR04085, EC 2.4.2.7
   AMP + PPi <-> adenine + PRPP  (cytosol)
   Genes: APRT
   Evidence: PMID 6778226, 692402

43. MAR04695, EC 2.4.2.1, 2.4.2.4
   2-deoxy-D-ribose-1-phosphate + adenine <-> deoxyadenosine + Pi  (cytosol)
   Genes: TYMP or PNP
   Evidence: PMID 2301, 37803

44. MAR04694, EC 3.5.4.4
   deoxyadenosine + H2O -> deoxyinosine + NH3  (cytosol)
   Genes: ADA2 or ADA
   Evidence: PMID 12381379, 4625871, 9388

45. MAR04709, EC 2.4.2.1, 2.4.2.4
   2-deoxy-D-ribose-1-phosphate + hypoxanthine <-> deoxyinosine + Pi  (cytosol)
   Genes: TYMP or PNP
   Evidence: PMID 2301, 37803

46. MAR09797
   adenine + H2O -> hypoxanthine + NH3  (cytosol) Closed in the default model.

47. MAR04520, EC 1.17.3.2
   H2O + hypoxanthine + O2 -> H2O2 + xanthine  (cytosol)
   Genes: XDH
   Evidence: PMID 11993848, 1643670, 3010873, 8343533 Closed in the default model.

48. MAR04406, EC 2.4.2.14
   glutamine + H2O + PRPP -> 5-phosphoribosylamine + glutamate + PPi  (cytosol)
   Genes: PPAT
   Evidence: PMID 447621, 8380692

49. MAR04799, EC 6.3.4.13
   5-phosphoribosylamine + ATP + glycine -> ADP + GAR + H+ + Pi  (cytosol)
   Genes: GART
   Evidence: PMID 8299947

50. Adenosine Kinase
   adenosine + GTP -> AMP + GDP + H+  (cytosol)
   Evidence: PMID 16816105, 17403938 Closed in the default model.

51. Adenosine Kinase
   adenosine + dGTP -> AMP + dGDP + H+  (cytosol)
   Evidence: PMID 16816105, 17403938 Closed in the default model.

52. MAR04573, EC 2.7.1.40
   dGDP + H+ + PEP -> dGTP + pyruvate  (cytosol)
   Genes: PKM or PKLR
   Evidence: PMID 1009117, 7154942

53. MAR04570, EC 2.7.4.6
   ADP + dGTP -> ATP + dGDP  (cytosol)
   Genes: NME1-NME2 or NME3 or NME4 or NME5 or NME7 or NME6 or NME1 or NME2
   Evidence: PMID 11768308, 2546816, 2832402 Closed in the default model.

54. MAR04081, EC 3.1.3.5
   AMP + H2O -> adenosine + Pi  (extracellular)
   Genes: ACP3 or NT5C2 or NT5C1A or NT5C3A or NT5C or NT5E or NT5C3B or RBAK or NT5C1B or NT5M or NT5C1B-RDH14
   Evidence: PMID 1550832 Closed in the default model.

55. MAR04482, EC 3.5.4.4
   adenosine + H2O -> inosine + NH3  (extracellular)
   Genes: ADA2 or ADA
   Evidence: PMID 15016824

56. MAR04082, EC 3.1.3.5
   AMP + H2O -> adenosine + Pi  (mitochondria)
   Genes: ACP3 or NT5C2 or NT5C1A or NT5C3A or NT5C or NT5E or NT5C3B or RBAK or NT5C1B or NT5M or NT5C1B-RDH14
   Evidence: PMID 1550832 Closed in the default model.

57. MAR04022, EC 4.6.1.1, 4.6.1.2
   GTP -> cGMP + PPi  (cytosol)
   Genes: (GUCY1B1 and GUCY1A1) or GUCY2C or ADCY2 or GUCY2F or ADCY7 or ADCY4 or GUCY2D or ADCY3 or ADCY10 or GUCY1A2 or ADCY8 or NPR2 or ADCY9 or ADCY1 or NPR1 or ADCY5 or ADCY6
   Evidence: PMID 11952099

58. MAR04048, EC 3.1.4.17, 3.1.4.35
   cGMP + H2O -> GMP + H+  (cytosol)
   Genes: PDE4A or PDE8A or PDE6C or PDE4C or PDE10A or PDE8B or PDE4D or PDE1A or PDE1B or PDE11A or PDE6A or PDE6B or IL18BP or PDE5A or PDE6H or PDE3B or PDE1C or PDE6D or PDE9A or PDE7B or PDE3A or PDE4B or PDE6G or PDE2A or PDE7A
   Evidence: PMID 14604994 Closed in the default model.

59. MAR04080, EC 3.5.4.17, 3.5.4.6
   AMP + H2O -> IMP + NH3  (cytosol)
   Genes: AMPD2 or AMPD1 or AMPD3
   Evidence: PMID 12482028, 7034783 Closed in the default model.

60. MAR04086, EC 2.4.2.7
   AMP + PPi <-> adenine + PRPP  (extracellular)
   Genes: APRT
   Evidence: PMID 6778226, 692402

61. MAR04134, EC 3.6.1.5, 3.6.1.6, 3.6.1.42
   GDP + H2O -> GMP + H+ + Pi  (extracellular)
   Genes: ENTPD2 or ENTPD1 or ENTPD3 or CANT1 or ENTPD5 or ENTPD8 or ENTPD4 or ENTPD6
   Evidence: PMID 8529670

62. MAR04450, EC 3.1.3.5
   GMP + H2O -> guanosine + Pi  (extracellular)
   Genes: ACP3 or NT5C2 or NT5C1A or NT5C3A or NT5C or NT5E or NT5C3B or RBAK or NT5C1B or NT5M or NT5C1B-RDH14
   Evidence: PMID 10899995 Closed in the default model.

63. MAR04135, EC 2.7.4.8
   ADP + GDP <-> ATP + GMP  (mitochondria)
   Genes: GUK1
   Evidence: PMID 8663313

64. MAR04451, EC 2.7.1.73
   ADP + GMP + H+ -> ATP + guanosine  (mitochondria)

65. MAR04168, EC 3.6.1.19, 3.6.1.8
   GTP + H2O -> GMP + H+ + PPi  (cytosol)
   Genes: ITPA
   Evidence: PMID 11278832, 4310599

66. MAR04171, EC 2.7.1.40
   GDP + H+ + PEP -> GTP + pyruvate  (cytosol)
   Genes: PKM or PKLR
   Evidence: PMID 1009117, 7154942

67. MAR04290, EC 3.6.1.5
   H2O + ITP -> H+ + IDP + Pi  (extracellular)
   Genes: ENTPD1 or ENTPD3 or ENTPD8
   Evidence: PMID 15652174, 16752921, 17095758

68. MAR04486, EC 2.7.1.1
   glucose + ITP -> glucose-6-phosphate + H+ + IDP  (cytosol)
   Genes: HKDC1 or HK1 or HK2 or HK3
   Evidence: PMID 16906315, 7061426, 7150652, 8717435 Closed in the default model.

69. MAR04488, EC 2.7.1.1
   fructose + ITP -> fructose-6-phosphate + H+ + IDP  (cytosol)
   Genes: HKDC1 or HK1 or HK2 or HK3
   Evidence: PMID 16906315, 7061426, 7150652, 8717435 Closed in the default model.

70. MAR04492, EC 2.7.1.1
   ITP + mannose -> H+ + IDP + mannose-6-phosphate  (cytosol)
   Genes: HKDC1 or HK1 or HK2 or HK3
   Evidence: PMID 16906315, 7061426, 7150652, 8717435 Closed in the default model.

71. MAR04495, EC 2.7.1.1
   glucosamine + ITP -> glucosamine-6-phosphate + H+ + IDP  (cytosol)
   Genes: HKDC1 or HK1 or HK2 or HK3
   Evidence: PMID 16906315, 7061426, 7150652, 8717435 Closed in the default model.

72. MAR04611, EC 1.17.4.1
   ATP + thioredoxin -> dATP + H2O + oxidized thioredoxin  (cytosol)
   Genes: (RRM2B and TXN2 and RRM1 and RRM2) or (RRM2B and TXN and RRM1 and RRM2)
   Evidence: PMID 6121703, 8074691

73. MAR04487, EC 2.7.1.1
   dATP + glucose -> dADP + glucose-6-phosphate + H+  (cytosol)
   Genes: HKDC1 or HK1 or HK2 or HK3
   Evidence: PMID 16906315, 7061426, 7150652, 8717435 Closed in the default model.

74. MAR04421, EC 2.7.1.40
   dADP + H+ + PEP -> dATP + pyruvate  (cytosol)
   Genes: PKM or PKLR
   Evidence: PMID 1009117, 7154942

75. MAR04489, EC 2.7.1.1
   dATP + fructose -> dADP + fructose-6-phosphate + H+  (cytosol)
   Genes: HKDC1 or HK1 or HK2 or HK3
   Evidence: PMID 16906315, 7061426, 7150652, 8717435 Closed in the default model.

76. MAR04480, EC 2.7.4.11, 2.7.4.3
   ADP + dADP -> ATP + dAMP  (cytosol)
   Genes: AK2 or ACADVL or AK6 or ACOX3 or AK1 or ACADM or AK7 or AK3 or ACAD8 or AK5 or AK9 or AK4 or AK8 or ACAD9
   Evidence: PMID 11768308 Closed in the default model.

77. MAR04632, EC 3.1.3.5
   dAMP + H2O -> deoxyadenosine + Pi  (cytosol)
   Genes: ACP3 or NT5C2 or NT5C1A or NT5C3A or NT5C or NT5E or NT5C3B or RBAK or NT5C1B or NT5M or NT5C1B-RDH14
   Evidence: PMID 11690631, 17405878, 6284244, 7999131 Closed in the default model.

78. MAR04493, EC 2.7.1.1
   dATP + mannose -> dADP + H+ + mannose-6-phosphate  (cytosol)
   Genes: HKDC1 or HK1 or HK2 or HK3
   Evidence: PMID 16906315, 7061426, 7150652, 8717435 Closed in the default model.

79. MAR04496, EC 2.7.1.1
   dATP + glucosamine -> dADP + glucosamine-6-phosphate + H+  (cytosol)
   Genes: HKDC1 or HK1 or HK2 or HK3
   Evidence: PMID 16906315, 7061426, 7150652, 8717435

80. MAR04044, EC 2.7.4.6
   ADP + dATP -> ATP + dADP  (cytosol)
   Genes: NME1-NME2 or NME3 or NME4 or NME5 or NME7 or NME6 or NME1 or NME2
   Evidence: PMID 11768308 Closed in the default model.

81. MAR04612, EC 1.17.4.1
   ADP + thioredoxin -> dADP + H2O + oxidized thioredoxin  (cytosol)
   Genes: (RRM2B and TXN2 and RRM1 and RRM2) or (RRM2B and TXN and RRM1 and RRM2)
   Evidence: PMID 6121703, 8074691

82. MAR04614, EC 1.17.4.1
   GTP + thioredoxin -> dGTP + H2O + oxidized thioredoxin  (cytosol)
   Genes: (RRM2B and TXN2 and RRM1 and RRM2) or (RRM2B and TXN and RRM1 and RRM2)
   Evidence: PMID 6121703, 8074691

83. MAR04615, EC 1.17.4.1
   GDP + thioredoxin -> dGDP + H2O + oxidized thioredoxin  (cytosol)
   Genes: (RRM2B and TXN2 and RRM1 and RRM2) or (RRM2B and TXN and RRM1 and RRM2)
   Evidence: PMID 6121703, 8074691

84. MAR04617, EC 1.17.4.1
   CTP + thioredoxin -> dCTP + H2O + oxidized thioredoxin  (cytosol)
   Genes: (RRM2B and TXN2 and RRM1 and RRM2) or (RRM2B and TXN and RRM1 and RRM2)
   Evidence: PMID 6121703, 8074691

85. MAR04618, EC 1.17.4.1
   thioredoxin + UTP -> dUTP + H2O + oxidized thioredoxin  (cytosol)
   Genes: (RRM2B and TXN2 and RRM1 and RRM2) or (RRM2B and TXN and RRM1 and RRM2)
   Evidence: PMID 6121703, 8074691

86. MAR04619, EC 1.17.4.1
   CDP + thioredoxin -> dCDP + H2O + oxidized thioredoxin  (cytosol)
   Genes: (RRM2B and TXN2 and RRM1 and RRM2) or (RRM2B and TXN and RRM1 and RRM2)
   Evidence: PMID 6121703, 8074691

87. MAR04621, EC 1.17.4.1
   thioredoxin + UDP -> dUDP + H2O + oxidized thioredoxin  (cytosol)
   Genes: (RRM2B and TXN2 and RRM1 and RRM2) or (RRM2B and TXN and RRM1 and RRM2)
   Evidence: PMID 6121703, 8074691

88. MAR04804, EC 4.1.1.21
   5-phosphoribosyl-4-carboxy-5-aminoimidazole + H+ <-> AIR + CO2  (cytosol)
   Genes: PAICS
   Evidence: PMID 4772278

89. MAR04808, EC 6.3.5.3
   ATP + glutamine + H2O + N-formyl-GAR -> 5-phosphoribosylformylglycinamidine + ADP + glutamate + H+ + Pi  (cytosol)
   Genes: PFAS
   Evidence: PMID 6722784

90. MAR04802, EC 6.3.3.1
   5-phosphoribosylformylglycinamidine + ATP -> ADP + AIR + 2 H+ + Pi  (cytosol)
   Genes: GART
   Evidence: PMID 4084560

91. MAR04810, EC 6.3.2.6
   5-phosphoribosyl-4-carboxy-5-aminoimidazole + aspartate + ATP -> ADP + H+ + Pi + SAICAR  (cytosol)
   Genes: PAICS
   Evidence: PMID 17224163

92. MAR04812, EC 4.3.2.2
   AICAR + fumarate <-> SAICAR  (cytosol)
   Genes: TNRC6B or ADSL
   Evidence: PMID 1872474

93. MAR04814, EC 2.1.2.3
   10-formyl-THF + AICAR <-> FAICAR + THF  (cytosol)
   Genes: ATIC
   Evidence: PMID 11381136

94. MAR05301, EC 2.7.1.48
   GTP + uridine -> GDP + H+ + UMP  (cytosol)
   Genes: UCK1 or UCK2 or UCKL1 Closed in the default model.

95. MAR06603, EC 1.11.1.7
   H2O2 + urate -> alloxan + 2 H+ + urea  (extracellular)
   Genes: PRDX6 or EPX or PXDN or PXDNL or LPO
   Evidence: PMID 10600166 Closed in the default model.

96. MAR07144, EC 3.6.1.13, 3.6.1.53
   ADP-ribose + H2O -> AMP + 2 H+ + ribose-5-phosphate  (cytosol)
   Genes: TRPM2 or NUDT5 or ADPRM or NUDT9

97. MAR08755, EC 1.17.3.2
   H2O + hypoxanthine + O2 -> H2O2 + xanthine  (peroxisome)
   Genes: XDH Closed in the default model.

98. MAR04648, EC 1.17.1.4
   H2O + NAD+ + xanthine -> H+ + NADH + urate  (peroxisome)
   Genes: XDH
   Evidence: PMID 11246119, 12632927 Closed in the default model.

99. MAR04650, EC 1.17.3.2
   H2O + O2 + xanthine -> H2O2 + urate  (peroxisome)
   Genes: XDH
   Evidence: PMID 16087479, 1643670, 16756494, 18600557, 8343533 Closed in the default model.

100. MAR04016, EC 2.7.4.6
   ADP + GTP -> ATP + GDP  (cytosol)
   Genes: NME1-NME2 or NME3 or NME4 or NME5 or NME7 or NME6 or NME1 or NME2
   Evidence: PMID 11768308 Closed in the default model.

101. MAR04018, EC 2.7.4.6
   ADP + GTP -> ATP + GDP  (mitochondria)
   Genes: NME1-NME2 or NME3 or NME4 or NME5 or NME7 or NME6 or NME1 or NME2
   Evidence: PMID 11768308 Closed in the default model.

102. MAR04291, EC 2.7.4.6
   ADP + ITP -> ATP + IDP  (cytosol)
   Genes: NME1-NME2 or NME3 or NME4 or NME5 or NME7 or NME6 or NME1 or NME2
   Evidence: PMID 11768308 Closed in the default model.

103. MAR04420, EC 2.7.4.6
   ADP + dATP -> ATP + dADP  (mitochondria)
   Genes: NME1-NME2 or NME3 or NME4 or NME5 or NME7 or NME6 or NME1 or NME2
   Evidence: PMID 11768308

104. MAR04572, EC 2.7.4.6
   ADP + dGTP -> ATP + dGDP  (mitochondria)
   Genes: NME1-NME2 or NME3 or NME4 or NME5 or NME7 or NME6 or NME1 or NME2
   Evidence: PMID 11768308, 2546816, 2832402

Genes: ENTPD2, ENTPD1, ENTPD3, CANT1, ENTPD5, ENTPD8, ENTPD4, ENTPD6, GUCY1B1, GUCY1A1, GUCY2C, ADCY2, GUCY2F, ADCY7, ADCY4, GUCY2D, ADCY3, ADCY10, GUCY1A2, ADCY8, NPR2, ADCY9, ADCY1, NPR1, ADCY5, ADCY6, AK2, AK6, AK1, AK7, AK3, AK5, AK9, AK4, AK8, TAF9, ACP3, NT5C2, NT5C1A, NT5C3A, NT5C, NT5E, NT5C3B, RBAK, NT5C1B, NT5M, NT5C1B-RDH14, ADK, DCK, PDE4A, PDE8A, PDE6C, PDE4C, PDE10A, PDE8B, PDE4D, PDE1A, PDE1B, PDE11A, PDE6A, PDE6B, IL18BP, PDE5A, PDE6H, PDE3B, PDE1C, PDE6D, PDE9A, PDE7B, PDE3A, PDE4B, PDE6G, PDE2A, PDE7A, GUK1, ATIC, IMPDH1, IMPDH2, ADSS2, ADSS1, GMPS, AMPD2, AMPD1, AMPD3, APRT, ITPA, PKM, PKLR, PPAT, TNRC6B, ADSL, HPRT1, GMPR2, GMPR, ACADVL, ACOX3, ACADM, ACAD8, ACAD9, ADA2, ADA, HKDC1, HK1, HK2, HK3, GDA, XDH, PNP, DGUOK, TYMP, RRM2B, TXN2, RRM1, RRM2, TXN, GART, PAICS, PFAS, UCK1, UCK2, UCKL1, PRDX6, EPX, PXDN, PXDNL, LPO, TRPM2, NUDT5, ADPRM, NUDT9, NME1-NME2, NME3, NME4, NME5, NME7, NME6, NME1, NME2

Subsystem: Purine metabolism